One subsystem of Burkholderia cepacia R1808 (ModelSEED/ProjectNotebooks), a genome-scale metabolic model of Burkholderia cepacia: 33 reactions and 38 genes.
The model file names no subsystems; reactions are grouped by the subsystem or pathway that their identifiers have in BiGG, VMH, KEGG or MetaCyc, so a group may be only a fragment of its pathway.

reaction | equation | compartment | EC | gene rule | PMID
4-aminobutanal:NAD+ 1-oxidoreductase | H2O + NAD + 4-Aminobutanal <-> GABA + 2 H+ + NADH | cytosol | 1.2.1.-, 1.2.1.19, 1.2.1.3 | peg_2828 or peg_3985 or peg_1079 or peg_4738 or peg_5050 | -
4-Aminobutyraldehyde:NAD+ oxidoreductase | H2O + NADP + 4-Aminobutanal <-> GABA + NADPH + 2 H+ | cytosol | 1.2.1.3 | peg_2828 or peg_3985 or peg_1079 or peg_4738 or peg_5050 | -
trans-4-Hydroxy-L-proline:NAD+ oxidoreductase | FAD + trans-4-Hydroxy-L-proline <-> FADH2 + 3-Hydroxy-L-1-pyrroline-5-carboxylate | cytosol | 1.5.-.- | peg_3906 | -
trans-4-Hydroxy-L-proline 2-epimerase | trans-4-Hydroxy-L-proline <-> cis-4-Hydroxy-D-proline | cytosol | 5.1.1.8 | peg_3263 | -
cis-4-Hydroxy-D-proline:oxygen oxidoreductase (deaminating) | cis-4-Hydroxy-D-proline + O2 -> 1-Pyrroline-4-hydroxy-2-carboxylate + H2O2 | cytosol | 1.4.3.3 | peg_3262 | -
L-Arginine carboxy-lyase | L-Arginine + H+ -> CO2 + Agmatine | cytosol | 4.1.1.19 | peg_3074 or peg_6519 | -
Agmatine amidinohydrolase | H2O + Agmatine <-> Urea + Putrescine | cytosol | 3.5.3.11 | peg_2482 or peg_2309 | -
Urea:carbon-dioxide ligase (ADP-forming) | Urea + ATP + H2CO3 -> H+ + Phosphate + Allophanate + ADP | cytosol | 6.3.4.6 | peg_551 | -
Urea-1-carboxylate amidohydrolase | H2O + 3 H+ + Allophanate -> 2 NH3 + 2 CO2 | cytosol | 3.5.1.54 | peg_1044 or peg_1043 or peg_60 | -
N2-Acetyl-L-ornithine amidohydrolase | H2O + N-Acetylornithine <-> Acetate + Ornithine | cytosol | 3.5.1.14, 3.5.1.16 | peg_453 or peg_6476 | -
Carbamoyl-phosphate:L-ornithine carbamoyltransferase | Carbamoylphosphate + Ornithine -> 2 H+ + Phosphate + Citrulline | cytosol | 2.1.3.3 | peg_5701 | -
L-Ornithine carboxy-lyase | H+ + Ornithine -> Putrescine + CO2 | cytosol | 4.1.1.17 | peg_3074 or peg_6519 | -
L-Ornithine ammonia-lyase(cyclizing) | Ornithine -> H+ + NH3 + L-Proline | cytosol | 4.3.1.12 | peg_4896 or peg_3420 or peg_2747 | -
L-Proline:NADP+ 5-oxidoreductase | L-Proline + NADP <-> NADPH + H+ + 1-Pyrroline-5-carboxylate | cytosol | 1.5.1.2 | peg_4603 | -
L-Proline:NAD+ 5-oxidoreductase | NAD + L-Proline <-> H+ + NADH + 1-Pyrroline-5-carboxylate | cytosol | 1.5.1.2 | peg_4603 | -
Proline dehydrogenase | L-Proline + FAD <-> FADH2 + 1-Pyrroline-5-carboxylate | cytosol | 1.5.99.8 | peg_3906 | -
N2-Acetyl-L-ornithine:L-glutamate N-acetyltransferase | L-Glutamate + N-Acetylornithine <-> N-Acetyl-L-glutamate + Ornithine | cytosol | 2.3.1.35 | peg_5377 | -
ATP:N-acetyl-L-glutamate 5-phosphotransferase | H+ + N-Acetyl-L-glutamate + ATP <-> n-acetylglutamyl-phosphate + ADP | cytosol | 2.7.2.8 | peg_1104 or peg_3372 | -
N-Acetyl-L-glutamate-5-semialdehyde:NADP+ 5-oxidoreductase | n-acetylglutamyl-phosphate + NADPH -> Phosphate + 2-Acetamido-5-oxopentanoate + NADP | cytosol | 1.2.1.38 | peg_3576 or peg_5947 | -
N2-Acetyl-L-ornithine:2-oxoglutarate aminotransferase | N-Acetylornithine + 2-Oxoglutarate <-> L-Glutamate + 2-Acetamido-5-oxopentanoate | cytosol | 2.6.1.11 | peg_4315 | -
ATP:L-glutamate 5-phosphotransferase | L-Glutamate + H+ + ATP <-> L-Glutamyl 5-phosphate + ADP | cytosol | 2.7.2.11 | peg_3672 | -
L-Glutamate-5-semialdehyde:NADP+ 5-oxidoreductase (phosphorylationg) | L-Glutamyl 5-phosphate + NADPH -> Phosphate + NADP + L-Glutamate5-semialdehyde | cytosol | 1.2.1.41 | peg_3739 | -
L-glutamate 5-semialdehyde dehydratase (spontaneous) | L-Glutamate5-semialdehyde -> H2O + H+ + 1-Pyrroline-5-carboxylate | cytosol | - | none (spontaneous) | -
L-Glutamate 5-semialdehyde:NAD+ oxidoreductase | H2O + NAD + L-Glutamate5-semialdehyde <-> L-Glutamate + 2 H+ + NADH | cytosol | 1.2.1.88, 1.5.1.12 | peg_3906 | -
Acetyl-CoA:L-glutamate N-acetyltransferase | L-Glutamate + Acetyl-CoA -> H+ + CoA + N-Acetyl-L-glutamate | cytosol | 2.3.1.1 | peg_5377 | -
N2-succinyl-L-ornithine:2-oxoglutarate 5-aminotransferase | N2-Succinyl-L-ornithine + 2-Oxoglutarate <-> L-Glutamate + N-Succinyl-L-glutamate 5-semialdehyde | cytosol | 2.6.1.13, 2.6.1.81 | peg_5040 | -
N-succinyl-L-glutamate amidohydrolase | H2O + N-Succinyl-L-glutamate <-> L-Glutamate + Succinate | cytosol | 3.5.1.96 | peg_5035 | -
N-succinyl-L-glutamate 5-semialdehyde:NAD+ oxidoreductase | H2O + N-Succinyl-L-glutamate 5-semialdehyde + NAD <-> 2 H+ + N-Succinyl-L-glutamate + NADH | cytosol | 1.2.1.-, 1.2.1.71 | peg_5037 | -
4-Guanidinobutanamide amidohydrolase | H2O + 4-Guanidinobutanamide -> 4-Guanidinobutanoate + NH3 | cytosol | 3.5.1.4 | peg_586 or peg_301 | -
rxn05126 | H2O + gamma-glutamyl-gamma-butyraldehyde + NAD <-> 2 H+ + gamma-Glutamyl-GABA + NADH | cytosol | 1.2.1.- | peg_997 | -
gamma-glutamyl-gamma aminobutyric acid dehydrogenase | H2O + gamma-glutamyl-gamma-butyraldehyde + NADP <-> NADPH + 2 H+ + gamma-Glutamyl-GABA | cytosol | 1.2.1.- | peg_997 | -
N2-succinyl-L-arginine iminohydrolase (decarboxylating) | 2 H2O + 2 H+ + N2-Succinyl-L-arginine -> 2 NH3 + N2-Succinyl-L-ornithine + CO2 | cytosol | 2.6.1.69, 3.5.3.23 | peg_5036 | -
D-Proline:oxygen oxidoreductase (deaminating) | O2 + D-Proline -> 1-Pyrroline-2-carboxylate + H2O2 | cytosol | 1.4.3.3 | peg_3262 | -

Genes: peg_4603, peg_551, peg_2828, peg_3985, peg_1079, peg_4738, peg_5050, peg_3672, peg_3906, peg_5701, peg_5377, peg_3739, peg_3263, peg_2482, peg_2309, peg_3074, peg_6519, peg_4896, peg_3420, peg_2747, peg_453, peg_6476, peg_1044, peg_1043, peg_60, peg_586, peg_301, peg_997, peg_4315, peg_5036, peg_5040, peg_3262, peg_5037, peg_1104, peg_3372, peg_5035, peg_3576, peg_5947

Subsystem: Arginine and proline metabolism